One subsystem of Path2Models BMID000000142609, a genome-scale metabolic model of Staphylococcus aureus subsp. aureus 71193: 21 reactions and 20 genes.
The model assigns no subsystems; reactions are grouped by the KEGG pathway of their KEGG reaction, so a group may be only a fragment of its pathway. Arrows are two-way because the pipeline did not curate directions.

- ATP + L-aspartate(1-) <=> 4-phosphonato-L-aspartic acid(2-) + ADP in the intracellular. ATP:L-aspartate 4-phosphotransferase (EC 2.7.2.4), encoded by ST398NM01_1329 or ST398NM01_1394.
- H(+) + 4-phosphonato-L-aspartic acid(2-) + NADPH <=> L-aspartate 4-semialdehyde + NADP(+) + phosphate in the intracellular. L-Aspartate-4-semialdehyde:NADP+ oxidoreductase (phosphorylating) (EC 1.2.1.11), encoded by ST398NM01_1395.
- H(+) + NADH(2-) + L-aspartate 4-semialdehyde <=> L-homoserine zwitterion + NAD(+) in the intracellular. L-Homoserine:NAD+ oxidoreductase (EC 1.1.1.3), encoded by ST398NM01_1330.
- H(+) + L-aspartate 4-semialdehyde + NADPH <=> L-homoserine zwitterion + NADP(+) in the intracellular. L-homoserine:NADP+ oxidoreductase (EC 1.1.1.3), encoded by ST398NM01_1330.
- CoA + O-acetyl-L-homoserine zwitterion <=> acetyl-CoA(4-) + L-homoserine zwitterion in the intracellular. Acetyl-CoA:L-homoserine O-acetyltransferase (EC 2.3.1.31), encoded by ST398NM01_0012.
- CoA + O-acetyl-L-serine zwitterion <=> acetyl-CoA(4-) + L-serine in the intracellular. acetyl-CoA:L-serine O-acetyltransferase (EC 2.3.1.30), encoded by ST398NM01_0604.
- 2-aminoacrylic acid + H2O <=> L-serine in the intracellular. L-Serine hydro-lyase (EC 4.3.1.17), encoded by ST398NM01_2581 or ST398NM01_2582.
- H(+) + NADH(2-) + 3-mercaptopyruvate <=> NAD(+) + 3-Mercaptolactate in the intracellular. 3-Mercaptolactate:NAD+ oxidoreductase (EC 1.1.1.27), encoded by ST398NM01_0252 or ST398NM01_2650.
- adenine + 5-S-methyl-5-thio-alpha-D-ribofuranose <=> 5'-S-methyl-5'-thioadenosine + H2O in the intracellular. Methylthioadenosine methylthioribohydrolase (EC 3.2.2.16, 3.2.2.9), encoded by ST398NM01_1664.
- H2O + L-cystathionine dizwitterion <=> homocysteine zwitterion + NH4(+) + pyruvate in the intracellular. L-cystathionine L-homocysteine-lyase (deaminating; pyruvate-forming) (EC 4.4.1.8), encoded by ST398NM01_0438.
- homocysteine zwitterion + 5-methyltetrahydropteroyltri-L-glutamate(4-) <=> tetrahydropteroyltri-L-glutamate(4-) + L-methionine zwitterion in the intracellular. 5-Methyltetrahydropteroyltri-L-glutamate:L-homocysteine S-methyltransferase (EC 2.1.1.14), encoded by ST398NM01_0436 or ST398NM01_0437.
- H2O + ATP + L-methionine zwitterion <=> diphosphate(3-) + S-adenosyl-L-methionine + phosphate in the intracellular. ATP:L-methionine S-adenosyltransferase (EC 2.5.1.6), encoded by ST398NM01_1838.
- H(+) + a DNA 5-methylcytosine + S-adenosyl-L-homocysteine <=> DNA-Cytosines + S-adenosyl-L-methionine in the intracellular. S-Adenosyl-L-methionine:DNA (cytosine-5-)-methyltransferase (EC 2.1.1.37), encoded by ST398NM01_2546.
- H(+) + S-adenosyl-L-homocysteine + L-methionine zwitterion <=> homocysteine zwitterion + S-adenosyl-L-methionine in the intracellular. S-Adenosyl-L-methionine:L-homocysteine S-methyltransferase (EC 2.1.1.-, 2.1.1.10), encoded by ST398NM01_0437 or ST398NM01_0436.
- homocysteine zwitterion + (S)-4,5-dihydroxypentane-2,3-dione <=> S-(5-deoxy-D-ribos-5-yl)-L-homocysteine zwitterion in the intracellular. S-(5-deoxy-D-ribos-5-yl)-L-homocysteine homocysteine-lyase [(4S)-4,5-dihydroxypentan-2,3-dione-forming] (EC 4.4.1.21), encoded by ST398NM01_2176.
- adenine + S-(5-deoxy-D-ribos-5-yl)-L-homocysteine zwitterion <=> S-adenosyl-L-homocysteine + H2O in the intracellular. S-Adenosyl-L-homocysteine homocysteinylribohydrolase (EC 3.2.2.9), encoded by ST398NM01_1664.
- L-methionine zwitterion + (6S)-5,6,7,8-tetrahydrofolate <=> homocysteine zwitterion + 5-methyltetrahydrofolate(2-) in the intracellular. 5-Methyltetrahydrofolate:L-homocysteine S-methyltransferase (EC 2.1.1.13, 2.1.1.14), encoded by ST398NM01_0436 or ST398NM01_0437.
- homocysteine zwitterion + betaine <=> N,N-dimethylglycine zwitterion + L-methionine zwitterion in the intracellular. Trimethylaminoacetate:L-homosysteine S-methyltransferase (EC 2.1.1.5), encoded by ST398NM01_0436 or ST398NM01_0437.
- H2O + L-cystine zwitterion <=> NH4(+) + pyruvate + 3-disulfanyl-L-alanine zwitterion in the intracellular. L-Cystine L-Cysteine-lyase (deaminating) (EC 4.4.1.1, 4.4.1.8), encoded by ST398NM01_0438.
- H2O + L-cysteine zwitterion <=> H(+) + NH4(+) + pyruvate + hydrogen sulfide in the intracellular. L-Cysteine hydrogen-sulfide-lyase (deaminating; pyruvate-forming) (EC 4.1.99.1, 4.4.1.1, 4.4.1.8), encoded by ST398NM01_0438.
- acetate + L-cysteine zwitterion <=> O-acetyl-L-serine zwitterion + hydrogen sulfide in the intracellular. O3-acetyl-L-serine:hydrogen-sulfide 2-amino-2-carboxyethyltransferase (EC 2.5.1.47, 2.5.1.49, 2.5.1.65, 4.2.99.8), encoded by ST398NM01_0127 or ST398NM01_0525 or ST398NM01_0579.

Subsystem: Cysteine and methionine metabolism